Drug metabolism in Staphylococcus aureus M0367
Subsystem of AGORA2 Staphylococcus aureus M0367, a genome-scale metabolic model of Staphylococcus aureus M0367, version 2.01. It holds 4 reactions and 3 genes.

- 5-Aminosalicylic Acid (Mesalamine) [extracellular space] + Acetyl-CoA [cytosol] → N-Acetyl-5-Aminosalicylic Acid [extracellular space] + CoA [cytosol]. 5-aminosalicylic acid acetylation, encoded by 1158526.3.831_49.peg.
- O2 [extracellular space] + R788 (Fostamatinib) [extracellular space] → CO2 [extracellular space] + H+ [cytosol] + phosphate [cytosol] + R406 [extracellular space]. Glycerone Phosphate Phosphohydrolase (Fostamatinib), encoded by 1158526.3.759.peg.
- Gemcitabine + H2O + H+ → 2,2-Difluorodeoxyuridine + Ammonium in the cytosol. Cytidine Deaminase (Gemcitabine), encoded by 1158526.3.2419.peg.
- Acetyl-CoA [cytosol] + Isoniazid [extracellular space] ⇌ N-Acetylisoniazid [extracellular space] + CoA [cytosol]. 5-aminosalicylic acid acetylation, encoded by 1158526.3.831_49.peg.

Genes: 1158526.3.831_49.peg, 1158526.3.759.peg, 1158526.3.2419.peg